One subsystem of iJO1366_heterologous (zakandrewking/hindsight), a genome-scale metabolic model of Escherichia coli str. K-12 substr. MG1655: 52 reactions and 99 genes.

1. ATP synthase (four protons for one ATP) (periplasm), EC 3.6.3.14
   4 H+ [periplasm] + ADP [cytosol] + Phosphate [cytosol] <-> H2O [cytosol] + ATP [cytosol] + 3 H+ [cytosol]
   Genes: ((atpF [b3736] and atpE [b3737] and atpB [b3738]) and (atpC [b3731] and atpD [b3732] and atpG [b3733] and atpA [b3734] and atpH [b3735]) and atpI [b3739]) or ((atpF [b3736] and atpE [b3737] and atpB [b3738]) and (atpC [b3731] and atpD [b3732] and atpG [b3733] and atpA [b3734] and atpH [b3735]))

2. Gamma-butyrobetainyl-CoA: carnitine CoA transferase, EC 2.8.3.21
   L-Carnitine + Gamma-butyrobetainyl-CoA <-> L-Carnitinyl-CoA + Gamma-butyrobetaine  (cytosol)
   Genes: caiB [b0038]

3. Carnitine-CoA racemase, EC 5.1.1
   L-Carnitinyl-CoA <-> D-carnitinyl-CoA  (cytosol)
   Genes: caiD [b0036]

4. Crotonobetainyl-CoA: carnitine CoA transferase, EC 2.8.3.21
   L-Carnitine + Crotonobetainyl-CoA <-> L-Carnitinyl-CoA + Crotonobetaine  (cytosol)
   Genes: caiB [b0038]

5. Carnityl-CoA dehydratse, EC 4.2.1.149
   L-Carnitinyl-CoA <-> Crotonobetainyl-CoA + H2O  (cytosol)
   Genes: caiD [b0036]

6. Crotonobetaine-CoA Ligase
   ATP + CoA + Crotonobetaine -> ADP + Crotonobetainyl-CoA + Phosphate  (cytosol)
   Genes: caiC [b0037]

7. Carnitine-CoA Ligase
   L-Carnitine + ATP + CoA -> L-Carnitinyl-CoA + ADP + Phosphate  (cytosol)
   Genes: caiC [b0037]

8. D-Carnitine-CoA Ligase
   ATP + CoA + D-Carnitine -> D-carnitinyl-CoA + ADP + Phosphate  (cytosol)
   Genes: caiC [b0037]

9. Cytochrome oxidase bd (ubiquinol-8: 2 protons) (periplasm)
   0.5 O2 [cytosol] + Ubiquinol-8 [cytosol] + 2 H+ [cytosol] -> H2O [cytosol] + 2 H+ [periplasm] + Ubiquinone-8 [cytosol]
   Genes: (appC [b0978] and appB [b0979]) or (cydA [b0733] and cydB [b0734])

10. Cytochrome oxidase bo3 (ubiquinol-8: 4 protons) (periplasm)
   0.5 O2 [cytosol] + Ubiquinol-8 [cytosol] + 4 H+ [cytosol] -> H2O [cytosol] + 4 H+ [periplasm] + Ubiquinone-8 [cytosol]
   Genes: cyoD [b0429] and cyoC [b0430] and cyoB [b0431] and cyoA [b0432]

11. Formate dehydrogenase (quinone-8) (periplasm)
   Formate [periplasm] + 2 H+ [cytosol] + Ubiquinone-8 [cytosol] -> H+ [periplasm] + CO2 [periplasm] + Ubiquinol-8 [cytosol]
   Genes: (fdoI [b3892] and fdoH [b3893] and fdoG [b3894]) or (fdnG [b1474] and fdnH [b1475] and fdnI [b1476])

12. Glycerol-3-phosphate dehydrogenase (ubiquinone-8)
   Glycerol 3-phosphate + Ubiquinone-8 -> Ubiquinol-8 + Dihydroxyacetone phosphate  (cytosol)
   Genes: (glpA [b2241] and glpB [b2242] and glpC [b2243]) or glpD [b3426]

13. Glucose dehydrogenase (ubiquinone-8 as acceptor) (periplasm)
   D-Glucose [periplasm] + H2O [periplasm] + Ubiquinone-8 [cytosol] -> D-Gluconate [periplasm] + H+ [periplasm] + Ubiquinol-8 [cytosol]
   Genes: gcd [b0124] or yliI [b0837]

14. Hydrogenase (ubiquinone-8: 2 protons) (periplasm)
   Hydrogen [cytosol] + Ubiquinone-8 [cytosol] + 2 H+ [cytosol] -> Ubiquinol-8 [cytosol] + 2 H+ [periplasm]
   Genes: (hyaA [b0972] and hyaB [b0973] and hyaC [b0974]) or (hybC [b2994] and hybB [b2995] and hybA [b2996] and hybO [b2997]) or (hycG [b2719] and hycF [b2720] and hycE [b2721] and hycD [b2722] and hycC [b2723] and hycB [b2724])

15. L-Lactate dehydrogenase (ubiquinone), EC 1.1.2.3
   L-Lactate + Ubiquinone-8 -> Ubiquinol-8 + Pyruvate  (cytosol)
   Genes: lldD [b3605] or (ykgE [b0306] and ykgF [b0307] and ykgG [b0308])

16. Pyruvate oxidase
   H2O + Pyruvate + Ubiquinone-8 -> Ubiquinol-8 + Acetate + CO2  (cytosol)
   Genes: poxB [b0871]

17. D-lactate dehydrogenase
   D-Lactate + Ubiquinone-8 -> Ubiquinol-8 + Pyruvate  (cytosol)
   Genes: dld [b2133]

18. NADH dehydrogenase (ubiquinone-8 & 3 protons) (periplasm), EC 1.6.5.3
   4 H+ [cytosol] + NADH [cytosol] + Ubiquinone-8 [cytosol] -> 3 H+ [periplasm] + Ubiquinol-8 [cytosol] + NAD+ [cytosol]
   Genes: nuoN [b2276] and nuoM [b2277] and nuoL [b2278] and nuoK [b2279] and nuoJ [b2280] and nuoI [b2281] and nuoH [b2282] and nuoG [b2283] and nuoF [b2284] and nuoE [b2285] and nuoC [b2286] and nuoB [b2287] and nuoA [b2288]

19. NADH dehydrogenase (ubiquinone-8 )
   NADH + Ubiquinone-8 + H+ -> Ubiquinol-8 + NAD+  (cytosol)
   Genes: ndh [b1109]

20. NADPH Quinone Reductase (Ubiquinone-8)
   NADPH + Ubiquinone-8 + H+ -> Ubiquinol-8 + NADP+  (cytosol)
   Genes: mdaB [b3028]

21. NAD transhydrogenase, EC 1.6.1.1, 1.6.1.2, 1.6.1.3
   NADPH + NAD+ -> NADH + NADP+  (cytosol)
   Genes: sthA [b3962] or (pntB [b1602] and pntA [b1603])

22. Nitrate reductase (Ubiquinol-8) (periplasm)
   Nitrate [cytosol] + Ubiquinol-8 [cytosol] + 2 H+ [cytosol] -> H2O [cytosol] + 2 H+ [periplasm] + Ubiquinone-8 [cytosol] + Nitrite [cytosol]
   Genes: (narV [b1465] and narW [b1466] and narY [b1467] and narZ [b1468]) or (narG [b1224] and narH [b1225] and narJ [b1226] and narI [b1227])

23. Nitrite Reductase (NADH), EC 1.7.1.15, 1.7.1.4
   5 H+ + 3 NADH + Nitrite -> 2 H2O + 3 NAD+ + Ammonium  (cytosol)
   Genes: nirB [b3365] and nirD [b3366]

24. Polyphosphate kinase
   Diphosphate + ATP <-> Inorganic triphosphate + ADP  (cytosol)
   Genes: ppk [b2501]

25. Polyphosphate kinase
   Phosphate + ATP <-> Diphosphate + ADP  (cytosol)
   Genes: ppk [b2501]

26. Quinol monooxygenase (Ubiquinol-8)
   2 O2 + Ubiquinol-8 -> 2 H+ + Ubiquinone-8 + 2 Superoxide anion  (cytosol)
   Genes: ygiN [b3029]

27. Succinate dehydrogenase (irreversible)
   Succinate + Ubiquinone-8 -> Ubiquinol-8 + Fumarate  (cytosol)
   Genes: sdhC [b0721] and sdhD [b0722] and sdhA [b0723] and sdhB [b0724]

28. NAD(P) transhydrogenase (periplasm), EC 1.6.1.1
   NADP+ [cytosol] + 2 H+ [periplasm] + NADH [cytosol] -> NADPH [cytosol] + 2 H+ [cytosol] + NAD+ [cytosol]
   Genes: pntB [b1602] and pntA [b1603]

29. Thioredoxin reductase (NADPH), EC 1.6.4.5, 1.8.1.9
   Oxidized thioredoxin + NADPH + H+ -> NADP+ + Reduced thioredoxin  (cytosol)
   Genes: (trxA [b3781] and trxB [b0888]) or (trxB [b0888] and trxC [b2582])

30. Cytochrome oxidase bd (menaquinol-8: 2 protons) (periplasm)
   0.5 O2 [cytosol] + 2 H+ [cytosol] + Menaquinol 8 [cytosol] -> H2O [cytosol] + Menaquinone 8 [cytosol] + 2 H+ [periplasm]
   Genes: appC [b0978] and appB [b0979]

31. Formate Dehydrogenase (menaquinone-8) (periplasm)
   Menaquinone 8 [cytosol] + Formate [periplasm] + 2 H+ [cytosol] -> H+ [periplasm] + CO2 [periplasm] + Menaquinol 8 [cytosol]
   Genes: (fdnG [b1474] and fdnH [b1475] and fdnI [b1476]) or (fdoI [b3892] and fdoH [b3893] and fdoG [b3894])

32. Dimethyl sulfoxide reductase (Menaquinol 8)
   Dimethyl sulfoxide + Menaquinol 8 -> Menaquinone 8 + H2O + Dimethyl sulfide  (cytosol)
   Genes: (ynfE [b1587] and ynfF [b1588] and ynfG [b1589] and ynfH [b1590]) or (dmsA [b0894] and dmsB [b0895] and dmsC [b0896])

33. Glycerol-3-phosphate dehydrogenase (menaquinone-8)
   Glycerol 3-phosphate + Menaquinone 8 -> Dihydroxyacetone phosphate + Menaquinol 8  (cytosol)
   Genes: glpA [b2241] and glpB [b2242] and glpC [b2243]

34. Dimethyl sulfoxide reductase (Menaquinol 8) (periplasm)
   Dimethyl sulfoxide [periplasm] + Menaquinol 8 [cytosol] -> H2O [periplasm] + Dimethyl sulfide [periplasm] + Menaquinone 8 [cytosol]
   Genes: torZ [b1872] and torY [b1873]

35. Hydrogenase (menaquinone8: 2 protons) (periplasm)
   Menaquinone 8 [cytosol] + Hydrogen [cytosol] + 2 H+ [cytosol] -> 2 H+ [periplasm] + Menaquinol 8 [cytosol]
   Genes: (hyaA [b0972] and hyaB [b0973] and hyaC [b0974]) or (hybC [b2994] and hybB [b2995] and hybA [b2996] and hybO [b2997])

36. Nitrate reductase (Menaquinol-8) (periplasm)
   Nitrate [cytosol] + Menaquinol 8 [cytosol] + 2 H+ [cytosol] -> H2O [cytosol] + Menaquinone 8 [cytosol] + 2 H+ [periplasm] + Nitrite [cytosol]
   Genes: (narV [b1465] and narW [b1466] and narY [b1467] and narZ [b1468]) or (narG [b1224] and narH [b1225] and narJ [b1226] and narI [b1227])

37. L-Lactate dehydrogenase (menaquinone), EC 1.1.2.3
   L-Lactate + Menaquinone 8 -> Pyruvate + Menaquinol 8  (cytosol)
   Genes: lldD [b3605] or (ykgE [b0306] and ykgF [b0307] and ykgG [b0308])

38. Quinol monooxygenase (menaquinol 8)
   2 O2 + Menaquinol 8 -> Menaquinone 8 + 2 H+ + 2 Superoxide anion  (cytosol)
   Genes: ygiN [b3029]

39. NADH dehydrogenase (menaquinone-8 & 0 protons)
   NADH + Menaquinone 8 + H+ -> NAD+ + Menaquinol 8  (cytosol)
   Genes: ndh [b1109]

40. Trimethylamine N-oxide reductase (menaquinol 8)
   H+ + Trimethylamine N-oxide + Menaquinol 8 -> H2O + Menaquinone 8 + Trimethylamine  (cytosol)
   Genes: (dmsA [b0894] and dmsB [b0895] and dmsC [b0896]) or (ynfE [b1587] and ynfF [b1588] and ynfG [b1589] and ynfH [b1590])

41. NADH dehydrogenase (menaquinone-8 & 3 protons) (periplasm), EC 1.6.5.3
   Menaquinone 8 [cytosol] + 4 H+ [cytosol] + NADH [cytosol] -> 3 H+ [periplasm] + NAD+ [cytosol] + Menaquinol 8 [cytosol]
   Genes: nuoN [b2276] and nuoM [b2277] and nuoL [b2278] and nuoK [b2279] and nuoJ [b2280] and nuoI [b2281] and nuoH [b2282] and nuoG [b2283] and nuoF [b2284] and nuoE [b2285] and nuoC [b2286] and nuoB [b2287] and nuoA [b2288]

42. Trimethylamine N-oxide reductase (menaquinol 8) (periplasm)
   H+ [periplasm] + Trimethylamine N-oxide [periplasm] + Menaquinol 8 [cytosol] -> Menaquinone 8 [cytosol] + Trimethylamine [periplasm] + H2O [periplasm]
   Genes: (torC [b0996] and torA [b0997]) or (torZ [b1872] and torY [b1873])

43. NADPH Quinone Reductase (Menaquinone-8)
   NADPH + Menaquinone 8 + H+ -> NADP+ + Menaquinol 8  (cytosol)
   Genes: mdaB [b3028]

44. Dimethyl sulfoxide reductase (Demethylmenaquinol 8)
   Dimethyl sulfoxide + 2-Demethylmenaquinol 8 -> H2O + Dimethyl sulfide + 2-Demethylmenaquinone 8  (cytosol)
   Genes: dmsA [b0894] and dmsB [b0895] and dmsC [b0896]

45. Glycerol-3-phosphate dehydrogenase (demethylmenaquinone-8), EC 1.1.99.5
   Glycerol 3-phosphate + 2-Demethylmenaquinone 8 -> Dihydroxyacetone phosphate + 2-Demethylmenaquinol 8  (cytosol)
   Genes: glpA [b2241] and glpB [b2242] and glpC [b2243]

46. Dimethyl sulfoxide reductase (Demethylmenaquinol 8) (periplasm)
   Dimethyl sulfoxide [periplasm] + 2-Demethylmenaquinol 8 [cytosol] -> H2O [periplasm] + Dimethyl sulfide [periplasm] + 2-Demethylmenaquinone 8 [cytosol]
   Genes: torZ [b1872] and torY [b1873]

47. Hydrogenase (Demethylmenaquinone-8: 2 protons) (periplasm), EC 1.18.99.1
   2-Demethylmenaquinone 8 [cytosol] + Hydrogen [cytosol] + 2 H+ [cytosol] -> 2 H+ [periplasm] + 2-Demethylmenaquinol 8 [cytosol]
   Genes: (hyaA [b0972] and hyaB [b0973] and hyaC [b0974]) or (hybC [b2994] and hybB [b2995] and hybA [b2996] and hybO [b2997])

48. Trimethylamine N-oxide reductase (demethylmenaquinol 8)
   2-Demethylmenaquinol 8 + H+ + Trimethylamine N-oxide -> H2O + 2-Demethylmenaquinone 8 + Trimethylamine  (cytosol)
   Genes: dmsA [b0894] and dmsB [b0895] and dmsC [b0896]

49. NADH dehydrogenase (demethylmenaquinone-8 & 3 protons) (periplasm), EC 1.6.5.3
   2-Demethylmenaquinone 8 [cytosol] + 4 H+ [cytosol] + NADH [cytosol] -> 3 H+ [periplasm] + 2-Demethylmenaquinol 8 [cytosol] + NAD+ [cytosol]
   Genes: nuoN [b2276] and nuoM [b2277] and nuoL [b2278] and nuoK [b2279] and nuoJ [b2280] and nuoI [b2281] and nuoH [b2282] and nuoG [b2283] and nuoF [b2284] and nuoE [b2285] and nuoC [b2286] and nuoB [b2287] and nuoA [b2288]

50. Trimethylamine N-oxide reductase (demethylmenaquinol 8) (periplasm)
   H+ [periplasm] + Trimethylamine N-oxide [periplasm] + 2-Demethylmenaquinol 8 [cytosol] -> 2-Demethylmenaquinone 8 [cytosol] + H2O [periplasm] + Trimethylamine [periplasm]
   Genes: (torC [b0996] and torA [b0997]) or (torZ [b1872] and torY [b1873])

51. NADH dehydrogenase (demethylmenaquinone-8 & 0 protons)
   NADH + 2-Demethylmenaquinone 8 + H+ -> NAD+ + 2-Demethylmenaquinol 8  (cytosol)
   Genes: ndh [b1109]

52. NADPH Quinone Reductase (2-Demethylmenaquinone-8)
   NADPH + 2-Demethylmenaquinone 8 + H+ -> NADP+ + 2-Demethylmenaquinol 8  (cytosol)
   Genes: mdaB [b3028]

Genes: atpF, atpE, atpB, atpC, atpD, atpG, atpA, atpH, atpI, caiB, caiC, caiD, appC, appB, cydA, cydB, cyoD, cyoC, cyoB, cyoA, ynfE, ynfF, ynfG, ynfH, dmsA, dmsB, dmsC, torZ, torY, fdoI, fdoH, fdoG, fdnG, fdnH, fdnI, glpA, glpB, glpC, glpD, gcd, yliI, hyaA, hyaB, hyaC, hybC, hybB, hybA, hybO, hycG, hycF, hycE, hycD, hycC, hycB, lldD, ykgE, ykgF, ykgG, dld, ndh, nuoN, nuoM, nuoL, nuoK, nuoJ, nuoI, nuoH, nuoG, nuoF, nuoE, nuoC, nuoB, nuoA, mdaB, sthA, pntB, pntA, narV, narW, narY, narZ, narG, narH, narJ, narI, nirB, nirD, poxB, ppk, ygiN, sdhC, sdhD, sdhA, sdhB, torC, torA, trxA, trxB, trxC

Subsystem: Oxidative Phosphorylation